# Alanine, aspartate and glutamate metabolism - Klebsiella michiganensis KCTC 1686
KEGG pathway kox00250
Organism: Klebsiella michiganensis KCTC 1686 (Prokaryotes > Bacteria > Enterobacteria > Klebsiella)
Projected from a reference pathway through KEGG orthologs, so not all of it need apply to this organism.
Class: Metabolism > Amino acid metabolism

## GABA (gamma-Aminobutyrate) shunt (module M00027, partly present)
(1) L-Glutamate => 4-Aminobutanoate. Reaction R00261. No gene is listed for this step.
(2) 4-Aminobutanoate <=> Succinate semialdehyde. 4-Aminobutanoate + 2-Oxoglutarate <=> Succinate semialdehyde + L-Glutamate (R01648, EC 2.6.1.19). Catalysed by 4-aminobutyrate aminotransferase: KOX_04875.
(3) Succinate semialdehyde => Succinate. Succinate semialdehyde + NAD+ + H2O <=> Succinate + NADH + H+ (R00713, EC 1.2.1.16, 1.2.1.24). Catalysed by succinate-semialdehyde dehydrogenase / glutarate-semialdehyde dehydrogenase: gabD (KOX_11825), KOX_09980, KOX_24465; succinate-semialdehyde dehydrogenase: KOX_21255. Alternatively: Succinate semialdehyde + NADP+ + H2O <=> Succinate + NADPH + H+ (R00714, EC 1.2.1.16, 1.2.1.79). Catalysed by succinate-semialdehyde dehydrogenase / glutarate-semialdehyde dehydrogenase: gabD, KOX_09980, KOX_24465; succinate-semialdehyde dehydrogenase: KOX_21255.

## Further reactions
L-Glutamate <=> Ammonia + 2-Oxoglutarate. L-Glutamate + NAD+ + H2O <=> 2-Oxoglutarate + Ammonia + NADH + H+ (R00243, EC 1.4.1.3). Catalysed by glutamate dehydrogenase (NAD(P)+): KOX_19525.
L-Glutamate <=> Ammonia + 2-Oxoglutarate. L-Glutamate + NADP+ + H2O <=> 2-Oxoglutarate + Ammonia + NADPH + H+ (R00248, EC 1.4.1.13, 1.4.1.3, 1.4.1.4). Catalysed by glutamate dehydrogenase (NAD(P)+): KOX_19525; glutamate dehydrogenase (NADP+): KOX_18085; glutamate synthase (NADPH) large chain: gltB (KOX_03860); glutamate synthase (NADPH) small chain: gltD (KOX_03865).
L-Glutamine + 2-Oxoglutarate => L-Glutamate. 2 L-Glutamate + NADP+ <=> L-Glutamine + 2-Oxoglutarate + NADPH + H+ (R00114, EC 1.4.1.13). Catalysed by glutamate synthase (NADPH) large chain: gltB; glutamate synthase (NADPH) small chain: gltD.
L-Glutamate => L-Glutamine. ATP + L-Glutamate + Ammonia <=> ADP + Orthophosphate + L-Glutamine (R00253, EC 6.3.1.2). Catalysed by glutamine synthetase: glnA (KOX_06895).
L-Glutamine => Ammonia + L-Glutamate. L-Glutamine + H2O <=> L-Glutamate + Ammonia (R00256, EC 3.5.1.2, 6.3.5.5). Catalysed by glutaminase: KOX_14645, KOX_21250; carbamoyl-phosphate synthase large subunit: carB (KOX_10660); carbamoyl-phosphate synthase small subunit: KOX_10655.
L-Glutamine => Carbamoyl phosphate. 2 ATP + L-Glutamine + HCO3- + H2O <=> 2 ADP + Orthophosphate + L-Glutamate + Carbamoyl phosphate (R00575, EC 6.3.5.5). Catalysed by carbamoyl-phosphate synthase large subunit: carB; carbamoyl-phosphate synthase small subunit: KOX_10655.
2-Oxoglutaramate => 2-Oxoglutarate. 2-Oxoglutaramate + H2O <=> 2-Oxoglutarate + Ammonia (R00269, EC 3.5.1.3). Catalysed by omega-amidase: KOX_11670.
L-Glutamine => D-Glucosamine 6-phosphate. L-Glutamine + D-Fructose 6-phosphate <=> L-Glutamate + D-Glucosamine 6-phosphate (R00768, EC 2.6.1.16). Catalysed by glutamine---fructose-6-phosphate transaminase (isomerizing): KOX_06680.
L-Glutamine => 5-Phosphoribosylamine. 5-Phosphoribosylamine + Diphosphate + L-Glutamate <=> L-Glutamine + 5-Phospho-alpha-D-ribose 1-diphosphate + H2O (R01072, EC 2.4.2.14). Catalysed by amidophosphoribosyltransferase: KOX_26550.
(S)-1-Pyrroline-5-carboxylate <=> L-Glutamate. (S)-1-Pyrroline-5-carboxylate + NAD+ + 2 H2O <=> L-Glutamate + NADH + H+ (R00707, EC 1.2.1.88). Catalysed by RHH-type transcriptional regulator, proline utilization regulon repressor / proline dehydrogenase / delta 1-pyrroline-5-carboxylate dehydrogenase: putA (KOX_17015).
(S)-1-Pyrroline-5-carboxylate <=> L-Glutamate. (S)-1-Pyrroline-5-carboxylate + NADP+ + 2 H2O <=> L-Glutamate + NADPH + H+ (R00708, EC 1.2.1.88). Catalysed by RHH-type transcriptional regulator, proline utilization regulon repressor / proline dehydrogenase / delta 1-pyrroline-5-carboxylate dehydrogenase: putA.
L-Alanine <=> Pyruvate. L-Alanine + 2-Oxoglutarate <=> Pyruvate + L-Glutamate (R00258, EC 2.6.1.2). Catalysed by alanine-synthesizing transaminase: KOX_26405.
2-Oxosuccinamate => Oxaloacetate. 2-Oxosuccinamate + H2O <=> Oxaloacetate + Ammonia (R00348, EC 3.5.1.3). Catalysed by omega-amidase: KOX_11670.
L-Aspartate <=> Oxaloacetate. L-Aspartate + 2-Oxoglutarate <=> Oxaloacetate + L-Glutamate (R00355, EC 2.6.1.1). Catalysed by aspartate aminotransferase: KOX_16370; aspartate aminotransferase: KOX_16095.
L-Aspartate => Oxaloacetate. L-Aspartate + H2O + Oxygen <=> Oxaloacetate + Ammonia + Hydrogen peroxide (R00357, EC 1.4.3.16). Catalysed by L-aspartate oxidase: KOX_27585.
L-Aspartate => L-Asparagine. ATP + L-Aspartate + Ammonia <=> AMP + Diphosphate + L-Asparagine (R00483, EC 6.3.1.1). Catalysed by aspartate--ammonia ligase: KOX_06770.
L-Asparagine => L-Aspartate. L-Asparagine + H2O <=> L-Aspartate + Ammonia (R00485, EC 3.5.1.1). Catalysed by L-asparaginase: ansA (KOX_18055), KOX_17835; L-asparaginase / beta-aspartyl-peptidase: KOX_15245.
L-Aspartate => Fumarate. L-Aspartate <=> Fumarate + Ammonia (R00490, EC 4.3.1.1). Catalysed by aspartate ammonia-lyase: aspA (KOX_08650).
L-Aspartate <=> D-Aspartate (R00491, EC 5.1.1.13). Catalysed by aspartate racemase: KOX_18745.
L-Aspartate <=> L-Asparagine. ATP + L-Aspartate + L-Glutamine + H2O <=> AMP + Diphosphate + L-Asparagine + L-Glutamate (R00578, EC 6.3.5.4). Catalysed by asparagine synthase (glutamine-hydrolysing): asnB (KOX_14335).
L-Aspartate => N6-(1,2-Dicarboxyethyl)-AMP. GTP + IMP + L-Aspartate <=> GDP + Orthophosphate + N6-(1,2-Dicarboxyethyl)-AMP (R01135, EC 6.3.4.4). Catalysed by adenylosuccinate synthase: KOX_08870.
N6-(1,2-Dicarboxyethyl)-AMP => Fumarate. N6-(1,2-Dicarboxyethyl)-AMP <=> Fumarate + AMP (R01083, EC 4.3.2.2). Catalysed by adenylosuccinate lyase: KOX_17535.
L-Aspartate => N-Carbamoyl-L-aspartate. Carbamoyl phosphate + L-Aspartate <=> Orthophosphate + N-Carbamoyl-L-aspartate (R01397, EC 2.1.3.2). Catalysed by aspartate carbamoyltransferase catalytic subunit: pyrB (KOX_09290); aspartate carbamoyltransferase regulatory subunit: KOX_09285.
L-Aspartate => N-(L-Arginino)succinate. ATP + L-Citrulline + L-Aspartate <=> AMP + Diphosphate + N-(L-Arginino)succinate (R01954, EC 6.3.4.5). Catalysed by argininosuccinate synthase: KOX_03675.
N-(L-Arginino)succinate => Fumarate. N-(L-Arginino)succinate <=> Fumarate + L-Arginine (R01086, EC 4.3.2.1). Catalysed by argininosuccinate lyase: KOX_07380.
